Drug metabolism - cytochrome P450 in Streptococcus sp. HSISM1
Subsystem of 1316408.3 (emmamglass/Bacterial_Pathogens_GENRE_Database), a genome-scale metabolic model of Streptococcus sp. HSISM1. It holds 4 reactions and 5 genes.
The model file names no subsystems; reactions are grouped by the subsystem or pathway that their identifiers have in BiGG, VMH, KEGG or MetaCyc, so a group may be only a fragment of its pathway.
The model names genes by KEGG entries, such as std:SPPN_10495. These are probably homologs, not this organism's own genes.

- 2-Phenyl-1,3-propanediol monocarbamate + NAD <=> 3-Carbamoyl-2-phenylpropionaldehyde + NADH + H+ in the cytosol. 2-phenyl-1,3-propanediol monocarbamate:NAD+ oxidoreductase (EC 1.1.1.1), encoded by std:SPPN_10495 or ski:D7D50_08870 or scp:HMPREF0833_11960.
- 4-Hydroxy-5-phenyltetrahydro-1,3-oxazin-2-one + NAD => 5-Phenyl-1,3-oxazinane-2,4-dione + NADH + H+ in the cytosol. 4-hydroxy-5-phenyltetrahydro-1,3-oxazin-2-one:NAD+ oxidoreductase (EC 1.1.1.1), encoded by std:SPPN_10495 or ski:D7D50_08870 or scp:HMPREF0833_11960.
- Aldophosphamide + NADH + H+ <=> Alcophosphamide + NAD in the cytosol. alcophosphamide:NAD+ oxidoreductase (EC 1.1.1.1), encoded by std:SPPN_10495 or ski:D7D50_08870 or scp:HMPREF0833_11960.
- GSH + Aldophosphamide <=> 4-Glutathionyl cyclophosphamide + H2O in the cytosol. 4-Glutathionyl Cyclophosphamide Hydrolase (EC 2.5.1.18), encoded by sar:SAR0971 or sjp:SJA_C1-19860.